BbigeminaBOND (maureencarey/paradigm): Nucleotides
Organism: an organism or community that the file does not name
4 reactions and 4 genes.
The model file names no subsystems; reactions are grouped by the subsystem or pathway that their identifiers have in BiGG, VMH, KEGG or MetaCyc, so a group may be only a fragment of its pathway.

- ATP + H+ + Sulfate -> Adenosine 5'-phosphosulfate + Diphosphate in the cytosol. Sulfate adenylyltransferase (EC 2.7.7.4), encoded by BBBOND_0108330-t26_1-p1 or BBBOND_0200430-t26_1-p1.
- ATP + DIDP; 2'-deoxyinosine-5'-diphosphate(3-) -> ADP + DITP(4-) in the cytosol. Nucleoside-diphosphate kinase (ATP dIDP) (EC 2.7.4.6), encoded by BBBOND_0309300-t26_1-p1.
- DAMP + DATP -> 2 DADP in the cytosol. Adenylate kinase (d form), encoded by BBBOND_0111260-t26_1-p1.
- P1,P3-Bis(5'-adenosyl) triphosphate + H2O -> ADP + AMP + 2 H+ in the cytosol. Dinucleosidetriphosphatase (EC 3.6.1.29), no gene assigned.

Genes: BBBOND_0108330-t26_1-p1, BBBOND_0200430-t26_1-p1, BBBOND_0309300-t26_1-p1, BBBOND_0111260-t26_1-p1